Cardiolipin Biosynthesis CL(a-13:0/i-13:0/18:0/25:0) (SMP0433440)

Organism: Mus musculus
Category: Metabolite Pathway / Metabolic

Description
Cardiolipin (CL) is an important component of the inner mitochondrial membrane where it constitutes about 20% of the total lipid composition. It is essential for the optimal function of numerous enzymes that are involved in mitochondrial energy metabolism (Wikipedia). Cardiolipin biosynthesis occurs mainly in the mitochondria, but there also exists an alternative synthesis route for CDP-diacylglycerol that takes place in the endoplasmic reticulum. This second route may supplement this pathway. All membrane-localized enzymes are coloured dark green in the image. First, dihydroxyacetone phosphate (or glycerone phosphate) from glycolysis is used by the cytosolic enzyme glycerol-3-phosphate dehydrogenase [NAD(+)] to synthesize sn-glycerol 3-phosphate. Second, the mitochondrial outer membrane enzyme glycerol-3-phosphate acyltransferase esterifies an acyl-group to the sn-1 position of sn-glycerol 3-phosphate to form 1-acyl-sn-glycerol 3-phosphate (lysophosphatidic acid or LPA). Third, the enzyme 1-acyl-sn-glycerol-3-phosphate acyltransferase converts LPA into phosphatidic acid (PA or 1,2-diacyl-sn-glycerol 3-phosphate) by esterifying an acyl-group to the sn-2 position of the glycerol backbone. PA is then transferred to the inner mitochondrial membrane to continue cardiolipin synthesis. Fourth, magnesium-dependent phosphatidate cytidylyltransferase catalyzes the conversion of PA into CDP-diacylglycerol. Fifth, CDP-diacylglycerol--glycerol-3-phosphate 3-phosphatidyltransferase synthesizes phosphatidylglycerophosphate (PGP). Sixth, phosphatidylglycerophosphatase and protein-tyrosine phosphatase dephosphorylates PGP to form phosphatidylglycerol (PG). Last, cardiolipin synthase catalyzes the synthesis of cardiolipin by transferring a phosphatidyl group from a second CDP-diacylglycerol to PG. It requires a divalent metal cation cofactor.

Metabolites
Anteisotridecanoyl-CoA; CDP-DG(18:0/25:0); CDP-DG(a-13:0/i-13:0); Coenzyme A; Cytidine monophosphate; Cytidine triphosphate; Dihydroxyacetone phosphate; Glycerol 3-phosphate; Hydrogen Ion; Isotridecanoyl-CoA; LysoPA(a-13:0/0:0); NAD; NADH; PA(a-13:0/i-13:0); PG(16:0/16:0); PGP(a-13:0/i-13:0); Phosphate; Pyrophosphate; Water

References
PMID 3027100, PMID 3755721, PMID 3015943, PMID 1721057, PMID 16682971, PMID 16141072